AGORA2 Bacillus cereus 03BB102: Purine catabolism
Organism: Bacillus cereus 03BB102
17 reactions and 29 genes.

1. 5aizc decarboxylase (5AIZCDC), EC 4.1.1.21
   5-amino-1-(5-phospho-D-ribosyl)imidazole-4-carboxylate + H+ → 5-amino-1-(5-phospho-D-ribosyl)imidazole + CO2  (cytosol)
   Genes: (AS54_RS02915 and AS54_RS02910) or AS54_RS02915 or AS54_RS02910

2. 5-Hydroxyisourate amidohydrolase (5HISAH)
   5-Hydroxyisourate + H2O ⇌ 5-Hydroxy-2-oxo-4-ureido-2,5-dihydro-1H-imidazole-5-carboxylate + H+  (cytosol)
   Genes: WP_001108382.1 or AS54_RS20630 or WP_000139947.1

3. R06605 (unclear reaction, KEGG) (ALLTNRS)
   5-Hydroxy-2-oxo-4-ureido-2,5-dihydro-1H-imidazole-5-carboxylate + H+ → (R)-Allantoin + CO2  (cytosol)

4. adenosine hydrolase (ADNUC), EC 3.2.2.8
   Adenosine + H2O → Adenine + D-ribose  (cytosol)
   Genes: AS54_RS18945 or AS54_RS15640 or WP_000029502.1 or AS54_RS26805 or WP_001125041.1

5. Purine-Nucleoside Phosphorylase (Deoxyadenosine) (PUNP2), EC 2.4.2.1
   2-deoxyadenosine + phosphate ⇌ 2-Deoxy-D-ribose 1-phosphate + Adenine  (cytosol)
   Genes: (AS54_RS08595 or AS54_RS21660 or AS54_RS25945) or (WP_001078446.1 or WP_000110707.1)

6. Purine-Nucleoside Phosphorylase (Deoxyguanosine) (PUNP4), EC 2.4.2.1, 2.4.2.4
   Deoxyguanosine + phosphate ⇌ 2-Deoxy-D-ribose 1-phosphate + Guanine  (cytosol)
   Genes: (AS54_RS08595 or AS54_RS25945 or AS54_RS21660) or (WP_000110707.1 or WP_001078446.1)

7. Purine-Nucleoside Phosphorylase (Deoxyinosine) (PUNP6), EC 2.4.2.1, 2.4.2.4
   Deoxyinosine + phosphate ⇌ 2-Deoxy-D-ribose 1-phosphate + Hypoxanthine  (cytosol)
   Genes: (AS54_RS08595 or AS54_RS21660 or AS54_RS25945) or (WP_001078446.1 or WP_000110707.1)

8. Purine-Nucleoside Phosphorylase (Inosine) (PUNP5), EC 2.4.2.1, 2.4.2.15
   Inosine + phosphate ⇌ Hypoxanthine + alpha-D-Ribose 1-phosphate  (cytosol)
   Genes: (AS54_RS25945 or AS54_RS21660 or AS54_RS08595) or (WP_001078446.1 or WP_000110707.1) or WP_001092246.1

9. Purine nucleoside:orthophosphate ribosyltransferase (PNSDOPRT)
   Nebularine + phosphate ⇌ Purine + alpha-D-Ribose 1-phosphate  (cytosol)
   Genes: WP_001078446.1 or WP_000110707.1

10. Purine-Nucleoside Phosphorylase (Guanosine) (PUNP3), EC 2.4.2.1, 2.4.2.15
   Guanosine + phosphate ⇌ Guanine + alpha-D-Ribose 1-phosphate  (cytosol)
   Genes: (AS54_RS08595 or AS54_RS21660 or AS54_RS25945) or (WP_000110707.1 or WP_001078446.1) or WP_001092246.1

11. Urate-3-ribonucleoside:orthophosphate D-ribosyltransferase (URNRT)
   phosphate + Urate-3-ribonucleoside ⇌ alpha-D-Ribose 1-phosphate + Urate  (cytosol)
   Genes: AS54_RS10740 or WP_001995447.1 or AS54_RS21655 or WP_001243083.1

12. Allantoate amidinohydrolase (ALLTAH), EC 3.5.3.4
   allantoate + H2O ⇌ (-)-Ureidoglycolate + Urea  (cytosol)
   Genes: WP_000399855.1

13. 5-Nucleotidase (IMP) (NTD11), EC 3.1.3.5, 3.1.3.99
   H2O + IMP → Inosine + phosphate  (cytosol)
   Genes: AS54_RS21730 or AS54_RS16770

14. RE3352C
   5-Hydroxyisourate + H2O ⇌ Allantoin + CO2  (cytosol)

15. xanthine phosphoribosyltransferase (XPPT), EC 2.4.2.22, 2.4.2.8
   5-Phospho-alpha-D-ribose 1-diphosphate + Xanthine → Diphosphate + Xanthosine 5-phosphate  (cytosol)
   Genes: 572264.4.1508.peg

16. Xanthine phosphoribosyltransferase, reversible (XPPTr), EC 2.4.2.22, 2.4.2.8
   Diphosphate + Xanthosine 5-phosphate ⇌ 5-Phospho-alpha-D-ribose 1-diphosphate + Xanthine  (cytosol)
   Genes: (AS54_RS25385 or AS54_RS01525) or (WP_000866488.1 or AS54_RS09125)

17. Xanthine:Oxygen Oxidoreductase (r0504), EC 1.17.3.2
   H2O + O2 + Xanthine → Hydrogen peroxide + Urate  (cytosol)
   Genes: WP_000939588.1

Genes: AS54_RS02915, AS54_RS02910, WP_001108382.1, AS54_RS20630, WP_000139947.1, AS54_RS18945, AS54_RS15640, WP_000029502.1, AS54_RS26805, WP_001125041.1, WP_000399855.1, AS54_RS21730, AS54_RS16770, WP_001078446.1, WP_000110707.1, AS54_RS08595, AS54_RS21660, AS54_RS25945, WP_001092246.1, AS54_RS10740, WP_001995447.1, AS54_RS21655, WP_001243083.1, 572264.4.1508.peg, AS54_RS25385, AS54_RS01525, WP_000866488.1, AS54_RS09125, WP_000939588.1